Pathway: Lipopolysaccharide biosynthesis - Pantoea ananatis LMG 5342
KEGG pathway plf00540
Organism: Pantoea ananatis LMG 5342 (Prokaryotes > Bacteria > Enterobacteria > Pantoea)
The steps and any description are KEGG's general ones. This genome's genes are matched to them by orthology.
Class: Metabolism > Glycan biosynthesis and metabolism

## KDO2-lipid A biosynthesis, Raetz pathway, LpxL-LpxM type (module M00060, complete in this genome)
Step 1: UDP-N-acetyl-alpha-D-glucosamine => UDP-3-O-(3-hydroxytetradecanoyl)-N-acetylglucosamine. (3R)-3-Hydroxytetradecanoyl-[acyl-carrier protein] + UDP-N-acetyl-alpha-D-glucosamine <=> Acyl-carrier protein + UDP-3-O-(3-hydroxytetradecanoyl)-N-acetylglucosamine (R04567, EC 2.3.1.129). Catalysed by UDP-N-acetylglucosamine acyltransferase: lpxA (PANA5342_3503).
Step 2: UDP-3-O-(3-hydroxytetradecanoyl)-N-acetylglucosamine => UDP-3-O-(3-hydroxytetradecanoyl)-D-glucosamine. UDP-3-O-(3-hydroxytetradecanoyl)-N-acetylglucosamine + H2O <=> UDP-3-O-(3-hydroxytetradecanoyl)-D-glucosamine + Acetate (R04587, EC 3.5.1.108). Catalysed by UDP-3-O-[3-hydroxymyristoyl] N-acetylglucosamine deacetylase: lpxC (PANA5342_3585).
Step 3: UDP-3-O-(3-hydroxytetradecanoyl)-D-glucosamine => UDP-2,3-bis(3-hydroxytetradecanoyl)glucosamine. UDP-3-O-(3-hydroxytetradecanoyl)-D-glucosamine + (3R)-3-Hydroxytetradecanoyl-[acyl-carrier protein] <=> UDP-2,3-bis(3-hydroxytetradecanoyl)glucosamine + Acyl-carrier protein (R04550, EC 2.3.1.191). Catalysed by UDP-3-O-[3-hydroxymyristoyl] glucosamine N-acyltransferase: lpxD (PANA5342_3505).
Step 4: UDP-2,3-bis(3-hydroxytetradecanoyl)glucosamine => Lipid X. UDP-2,3-bis(3-hydroxytetradecanoyl)glucosamine + H2O <=> UMP + Lipid X (R04549, EC 3.6.1.54). Catalysed by UDP-2,3-diacylglucosamine hydrolase: lpxH (PANA5342_3242).
Step 5: UDP-2,3-bis(3-hydroxytetradecanoyl)glucosamine + Lipid X => Lipid A disaccharide. UDP-2,3-bis(3-hydroxytetradecanoyl)glucosamine + Lipid X <=> UDP + Lipid A disaccharide (R04606, EC 2.4.1.182). Catalysed by lipid-A-disaccharide synthase: lpxB (PANA5342_3502).
Step 6: Lipid A disaccharide => 2,3,2'3'-Tetrakis(3-hydroxytetradecanoyl)-D-glucosaminyl-1,6-beta-D-glucosamine 1,4'-bisphosphate. ATP + Lipid A disaccharide <=> ADP + 2,3,2'3'-Tetrakis(3-hydroxytetradecanoyl)-D-glucosaminyl-1,6-beta-D-glucosamine 1,4'-bisphosphate (R04657, EC 2.7.1.130). Catalysed by tetraacyldisaccharide 4'-kinase: lpxK (PANA5342_2921).
Step 7: 2,3,2'3'-Tetrakis(3-hydroxytetradecanoyl)-D-glucosaminyl-1,6-beta-D-glucosamine 1,4'-bisphosphate => 3-Deoxy-D-manno-octulosonyl-lipid IV(A). 2,3,2'3'-Tetrakis(3-hydroxytetradecanoyl)-D-glucosaminyl-1,6-beta-D-glucosamine 1,4'-bisphosphate + CMP-3-deoxy-D-manno-octulosonate <=> 3-Deoxy-D-manno-octulosonyl-lipid IV(A) + CMP (R04658, EC 2.4.99.12). Catalysed by 3-deoxy-D-manno-octulosonic-acid transferase: kdtA (PANA5342_0136).
Step 8: 3-Deoxy-D-manno-octulosonyl-lipid IV(A) => KDO2-lipid IVA. 3-Deoxy-D-manno-octulosonyl-lipid IV(A) + CMP-3-deoxy-D-manno-octulosonate <=> KDO2-lipid IVA + CMP (R05074, EC 2.4.99.13). Catalysed by 3-deoxy-D-manno-octulosonic-acid transferase: kdtA.
Step 9: KDO2-lipid IVA => Lauroyl-KDO2-lipid IV(A). Dodecanoyl-[acyl-carrier protein] + KDO2-lipid IVA <=> Lauroyl-KDO2-lipid IV(A) + Acyl-carrier protein (R05146, EC 2.3.1.241). Catalysed by Kdo2-lipid IVA lauroyltransferase/acyltransferase: htrB (PANA5342_2782).
Step 10: Lauroyl-KDO2-lipid IV(A) => KDO2-lipid A. Tetradecanoyl-[acp] + Lauroyl-KDO2-lipid IV(A) <=> KDO2-lipid A + Acyl-carrier protein (R05075, EC 2.3.1.243). Catalysed by lauroyl-Kdo2-lipid IVA myristoyltransferase: msbB (PANA5342_1969).

## Further reactions
- Undecaprenyl phosphate alpha-L-Ara4N + 2,3,2'3'-Tetrakis(3-hydroxytetradecanoyl)-D-glucosaminyl-1,6-beta-D-glucosamine 1,4'-bisphosphate => Lipid IIA. Undecaprenyl phosphate alpha-L-Ara4N + 2,3,2'3'-Tetrakis(3-hydroxytetradecanoyl)-D-glucosaminyl-1,6-beta-D-glucosamine 1,4'-bisphosphate <=> Lipid IIA + di-trans,poly-cis-Undecaprenyl phosphate (R09773, EC 2.4.2.43). Catalysed by 4-amino-4-deoxy-L-arabinose transferase: arnT (PANA5342_p10124).
- Lipid IIA => Lipid IIB. Palmitoylphosphatidylcholine + Lipid IIA <=> 2-Acyl-sn-glycero-3-phosphocholine + Lipid IIB (R12206, EC 2.3.1.251). Catalysed by lipid IVA palmitoyltransferase: crcA (PANA5342_3176).
- 2,3,2'3'-Tetrakis(3-hydroxytetradecanoyl)-D-glucosaminyl-1,6-beta-D-glucosamine 1,4'-bisphosphate => Lipid IVB. Palmitoylphosphatidylcholine + 2,3,2'3'-Tetrakis(3-hydroxytetradecanoyl)-D-glucosaminyl-1,6-beta-D-glucosamine 1,4'-bisphosphate <=> 2-Acyl-sn-glycero-3-phosphocholine + Lipid IVB (R12187, EC 2.3.1.251). Catalysed by lipid IVA palmitoyltransferase: crcA.
- Undecaprenyl phosphate alpha-L-Ara4N + Lipid IVB => Lipid IIB. Undecaprenyl phosphate alpha-L-Ara4N + Lipid IVB <=> Lipid IIB + di-trans,poly-cis-Undecaprenyl phosphate (R12207, EC 2.4.2.43). Catalysed by 4-amino-4-deoxy-L-arabinose transferase: arnT.
- Deacyl-lipid IVA => Deacyl-lipid IVB. Palmitoylphosphatidylcholine + Deacyl-lipid IVA <=> 2-Acyl-sn-glycero-3-phosphocholine + Deacyl-lipid IVB (R12200, EC 2.3.1.251). Catalysed by lipid IVA palmitoyltransferase: crcA.
- KDO2-lipid IVA => (9Z)-Hexadec-9-enoyl-KDO2-lipid IV(A). Hexadecenoyl-[acyl-carrier protein] + KDO2-lipid IVA <=> (9Z)-Hexadec-9-enoyl-KDO2-lipid IV(A) + Acyl-carrier protein (R10906, EC 2.3.1.242). Catalysed by KDO2-lipid IV(A) palmitoleoyltransferase: ddg (PANA5342_0120).
- (9Z)-Hexadec-9-enoyl-KDO2-lipid IV(A) => Palmitoleoyl-myristoyl-KDO2-lipid A. Tetradecanoyl-[acp] + (9Z)-Hexadec-9-enoyl-KDO2-lipid IV(A) <=> Palmitoleoyl-myristoyl-KDO2-lipid A + Acyl-carrier protein (R12197, EC 2.3.1.243). Catalysed by lauroyl-Kdo2-lipid IVA myristoyltransferase: msbB.
- Undecaprenyl phosphate alpha-L-Ara4N + KDO2-lipid A => alpha-Kdo-(2->4)-alpha-Kdo-(2->6)-[4-P-L-Ara4N]-lipid A. KDO2-lipid A + Undecaprenyl phosphate alpha-L-Ara4N <=> alpha-Kdo-(2->4)-alpha-Kdo-(2->6)-[4-P-L-Ara4N]-lipid A + di-trans,poly-cis-Undecaprenyl phosphate (R09781, EC 2.4.2.43). Catalysed by 4-amino-4-deoxy-L-arabinose transferase: arnT.
- KDO2-lipid A => KDO2-lipid A 1-diphosphate. di-trans,poly-cis-Undecaprenyl diphosphate + KDO2-lipid A <=> di-trans,poly-cis-Undecaprenyl phosphate + KDO2-lipid A 1-diphosphate (R11186, EC 2.7.4.29). Catalysed by Kdo2-lipid A phosphotransferase: yeiU (PANA5342_1509).
- KDO2-lipid A => PEtN-KDO2-lipid A. Phosphatidylethanolamine + KDO2-lipid A <=> 1,2-Diacyl-sn-glycerol + PEtN-KDO2-lipid A (R11204, EC 2.7.8.42). Catalysed by KDO II ethanolaminephosphotransferase: yhjW (PANA5342_4307).
- KDO2-lipid A => C16-KDO2-lipid A. Palmitoylphosphatidylcholine + KDO2-lipid A <=> 2-Acyl-sn-glycero-3-phosphocholine + C16-KDO2-lipid A (R12211, EC 2.3.1.251). Catalysed by lipid IVA palmitoyltransferase: crcA.
- Octadecanoyl-[acyl-carrier protein] + H. pylori KDO2-lipid IVA <=> Stearoyl-KDO2-lipid IVA + Acyl-carrier protein (R12193, EC 2.3.1.-). Catalysed by Kdo2-lipid IVA lauroyltransferase/acyltransferase: htrB.
- 3-Deoxy-D-manno-octulosonyl-lipid IV(A) + CMP-3-deoxy-D-manno-octulosonate <=> Di[3-deoxy-D-manno-octulosonyl]-lipid IV(A) + CMP (R06285, EC 2.4.99.13). Catalysed by 3-deoxy-D-manno-octulosonic-acid transferase: kdtA.

## Other genes on the map
- rfaC (PANA5342_0147): ADP-heptose:LPS heptosyl transferase I [K02841; EC 2.4.99.23]
- rfaF3 (PANA5342_0148): ADP-heptose:LPS heptosyltransferase II [K02843; EC 2.4.99.24]
- rfaG (PANA5342_0137): UDP-glucose:(heptosyl)LPS alpha-1,3-glucosyltransferase [K02844; EC 2.4.1.-]
- rfaL (PANA5342_0146): O-antigen ligase [K02847; EC 2.4.99.26]
- rfaQ (PANA5342_0138): lipopolysaccharide heptosyltransferase III [K02849; EC 2.4.99.25]
- yibD1 (PANA5342_0139): heptose III glucuronosyltransferase [K19354; EC 2.4.1.-]

## Modules complete in this genome
- KDO2-lipid A biosynthesis, Raetz pathway, LpxL-LpxM type (M00060)
